Aminosugar metabolism in Enterococcus faecalis B1586
Subsystem of AGORA2 Enterococcus faecalis B1586, a genome-scale metabolic model of Enterococcus faecalis B1586, version 2.01. It holds 12 reactions and 16 genes.

- N-acetyl-D-glucosamine + ATP => N-acetyl-D-glucosamine 6-phosphate(2-) + ADP + H+ in the cytosol. N-Acetylglucosamine Kinase (EC 2.7.1.59), no gene assigned.
- N-acetyl-D-glucosamine 6-phosphate(2-) + H2O => Acetate + D-Glucosamine 6-phosphate in the cytosol. N-Acetylglucosamine-6-Phosphate Deacetylase (EC 3.5.1.25), encoded by S99_RS15830 or S99_RS08140.
- D-Glucosamine 6-phosphate + H2O => D-Fructose 6-phosphate + Ammonium in the cytosol. Glucosamine-6-Phosphate Deaminase (EC 3.5.99.6), encoded by S99_RS11615 or S99_RS11540.
- D-Fructose 6-phosphate + L-glutamine => D-Glucosamine 6-phosphate + L-glutamate in the cytosol. Glutamine-Fructose-6-Phosphate Transaminase (EC 2.6.1.16), encoded by 1157345.3.6.peg.
- N-acetyl-D-mannosamine 6-phosphate(2-) <=> N-acetyl-D-glucosamine 6-phosphate(2-) in the cytosol. N-acetylmannosamine 6-phosphate epimerase (EC 5.1.3.9), encoded by S99_RS12005.
- N-Acetyl-D-glucosamine 1-phosphate + H+ + UTP => Diphosphate + UDP-N-acetyl-alpha-D-glucosamine(2-) in the cytosol. UDP-N-Acetylglucosamine Diphosphorylase (EC 2.7.7.23), encoded by 1157345.3.1136_5_4.peg.
- UDP-N-acetyl-alpha-D-glucosamine(2-) <=> UDP-N-acetyl-D-mannosamine in the cytosol. UDP-N-acetylglucosamine 2-epimerase (EC 5.1.3.14), encoded by S99_RS07210.
- UDP-N-acetyl-D-mannosamine + Undecaprenyl diphospho N-acetyl-glucosamine <=> N-Acetyl-beta-D-mannosaminyl-1,4-N-acetyl-D- glucosaminyldiphosphoundecaprenol + H+ + UDP in the cytosol. beta-1,4-N-acetylmannosaminyltransferase (EC 2.4.1.187), encoded by S99_RS15140.
- H2O + UDP-N-acetyl-alpha-D-glucosamine(2-) <=> N-acetyl-D-mannosamine + H+ + UDP in the cytosol. UDP-N-acetyl-D-glucosamine 2-epimerase (Hydrolysis) (EC 3.2.1.183, 5.1.3.14, 5.1.3.7), encoded by S99_RS07210.
- UDP-N-acetyl-alpha-D-glucosamine(2-) <=> UDP-N-acetyl-D-galactosamine(2-) in the cytosol. UDP-N-Acetylglucosamine 4-Epimerase (EC 5.1.3.7), encoded by S99_RS04075 or S99_RS06545 or S99_RS12530 or S99_RS14635.
- Phosphoenolpyruvate + UDP-N-acetyl-alpha-D-glucosamine(2-) <=> phosphate + UDP-N-acetyl-3-O-(1-carboxyvinyl)-D-glucosamine in the cytosol. UDP-N-acetylglucosamine 1-carboxyvinyltransferase (EC 2.5.1.7), encoded by S99_RS05730 or S99_RS15120.
- UDP-D-galactose(2-) => UDP-D-galacto-1,4-furanose in the cytosol. UDPgalactopyranose mutase (EC 5.4.99.9), encoded by S99_RS05345.

Genes: S99_RS15830, S99_RS08140, S99_RS12005, S99_RS11615, S99_RS11540, 1157345.3.6.peg, S99_RS15140, S99_RS07210, S99_RS04075, S99_RS06545, S99_RS12530, S99_RS14635, S99_RS05730, S99_RS15120, 1157345.3.1136_5_4.peg, S99_RS05345